Organism: [Clostridium] citroniae WAL-17108
Category: Metabolite Pathway / Metabolic
Propagated by homology from SMP0653539

Description
The metabolism of 1-Acyl-sn-glycero-3-phosphoethanolamine compounds represents a tightly coordinated sequence of biosynthetic and degradative processes that connect lipid metabolism with central carbon pathways such as glycolysis. The pathway typically begins with the formation of glycerol 3-phosphate, generated through the NADPH-dependent reduction of dihydroxyacetone phosphate (DHAP) by glycerol-3-phosphate dehydrogenase, linking the lipid pathway to glycolytic intermediates. This glycerol 3-phosphate then serves as a foundational scaffold for phospholipid biosynthesis. In the first acylation step, glycerol-3-phosphate acyltransferase transfers an acyl group from a corresponding acyl-CoA (such as lauroyl-, myristoyl-, or palmitoyl-CoA) to the sn-1 position, producing a lysophosphatidic acid (LysoPA) species. A second acyl chain, typically unsaturated, is added at the sn-2 position by 1-acylglycerol-3-phosphate O-acyltransferase, forming a fully acylated phosphatidic acid (PA). This PA is then activated by CDP-diglyceride synthetase using cytidine triphosphate (CTP) to yield CDP-diacylglycerol (CDP-DG), a key intermediate in the biosynthesis of phospholipids. Through the action of phosphatidylserine synthase, L-serine is incorporated to form phosphatidylserine (PS), which is subsequently decarboxylated by phosphatidylserine decarboxylase to produce phosphatidylethanolamine (PE). This PE can then undergo N-acylation of its ethanolamine headgroup, catalyzed by phospholipase A1, which transfers an additional acyl group (often saturated) from an acyl-CoA to form 1-Acyl-sn-glycero-3-phosphoethanolamine (N-acyl-PE). At this point, the N-acyl-PE molecule may function as a membrane-associated signaling or structural lipid. However, it can also be routed back into central metabolism. Glycerophosphoryl diester phosphodiesterase hydrolyzes the compound to yield 1-acyl-sn-glycerol 3-phosphate, ethanolamine, and a proton. The liberated ethanolamine is further catabolized by ethanolamine ammonia-lyase, which converts it into acetaldehyde and ammonia. Acetaldehyde is then oxidized by acetaldehyde dehydrogenase in the presence of NAD⁺ and Coenzyme A to form acetyl-CoA, a core metabolic intermediate that feeds directly into the TCA cycle or glycolysis via the acetyl-CoA.

Pathway: 2-Acyl-sn-glycero-3-phosphoglycerol (N-C16:1) metabolism (SMP0700932)